Organism: Rattus norvegicus
Category: Metabolic
Propagated by homology from PW022631

Reactions among these elements:
1. Dihydroxyacetone phosphate + NADH => Glycerol 3-phosphate + NAD; catalyst: Glycerol-3-phosphate dehydrogenase [NAD(+)], cytoplasmic
2. cis-Vaccenoyl-CoA + Glycerol 3-phosphate => Coenzyme A + LysoPA(18:1(11Z)/0:0); catalyst: Glycerol-3-phosphate acyltransferase (Gpat2), glycerol-3-phosphate acyltransferase
3. LysoPA(18:1(11Z)/0:0) + Docosanoyl-CoA => Coenzyme A + PA(18:1(11Z)/22:0); catalyst: 1-Acyl-sn-glycerol-3-phosphate acyltransferase
4. PA(18:1(11Z)/22:0) + Water => DG(18:1(11Z)/22:0/0:0) + Phosphate; catalyst: Phosphatidate phosphatase
5. DG(18:1(11Z)/22:0/0:0) + α-Linolenoyl-CoA => TG(18:1(11Z)/22:0/18:3(9Z,12Z,15Z)) + Coenzyme A; catalyst: Diacylglycerol O-acyltransferase

Proteins:
Glycerol-3-phosphate dehydrogenase [NAD(+)], cytoplasmic (Gpd1, Q5I0F4)

Metabolites:
cis-Vaccenoyl-CoA; Coenzyme A; DG(18:1(11Z)/22:0/0:0); Dihydroxyacetone phosphate; Docosanoyl-CoA; Glycerol 3-phosphate; Hydrogen Ion; LysoPA(18:1(11Z)/0:0); NAD; NADH; PA(18:1(11Z)/22:0); Phosphate; TG(18:1(11Z)/22:0/18:3(9Z,12Z,15Z)); Water; α-Linolenoyl-CoA

Description:
A triglyceride (TG, triacylglycerol, TAG, or triacylglyceride) is an ester derived from glycerol and three fatty acids. Triglycerides are the main constituents of body fat in humans and other animals, as well as vegetable fat. They are also present in the blood to enable the bidirectional transference of adipose fat and blood glucose from the liver, and are a major component of human skin oils. (Wikipedia) De novo biosynthesis of triglycerides is also known as the phosphatidic acid pathway, and it is mainly associated with the liver and adipose tissue. All membrane-localized enzymes are coloured dark green in the image. First, dihydroxyacetone phosphate (or glycerone phosphate) from glycolysis is used by the cytosolic enzyme glycerol-3-phosphate dehydrogenase [NAD(+)] to synthesize sn-glycerol 3-phosphate. Second, the mitochondrial outer membrane enzyme glycerol-3-phosphate acyltransferase esterifies an acyl-group to the sn-1 position of sn-glycerol 3-phosphate to form 1-acyl-sn-glycerol 3-phosphate (lysophosphatidic acid or LPA). The next three steps are localized to the endoplasmic reticulum membrane. The enzyme 1-acyl-sn-glycerol-3-phosphate acyltransferase converts LPA into phosphatidic acid (1,2-diacyl-sn-glycerol 3-phosphate) by esterifying an acyl-group to the sn-2 position of the glycerol backbone. Next, magnesium-dependent phosphatidate phosphatase catalyzes the conversion of phosphatidic acid into diacylglycerol. Last, the enzyme diacylglycerol O-acyltransferase synthesizes triacylglycerol from diacylglycerol and a fatty acyl-CoA.

Pathway: De Novo Triacylglycerol Biosynthesis TG(18:1(11Z)/22:0/18:3(9Z,12Z,15Z)) (PW172732)